SRR9220794.asm1 (Gibbons-Lab/2021_microbiome_course_data): Cofactor and Prosthetic Group Biosynthesis
Organism: an organism or community that the file does not name
160 reactions and 182 genes.
The model file names no subsystems; reactions are grouped by the subsystem or pathway that their identifiers have in BiGG, VMH, KEGG or MetaCyc, so a group may be only a fragment of its pathway.

- 4-aminobenzoyl-glutamate + H2O <-> 4-Aminobenzoate + L-Glutamate in the cytosol. P-aminobenzoyl-glutamate hydrolase, encoded by k141_280_80 and k141_280_81.
- 4-Aminobenzoate + 6-hydroxymethyl-dihydropterin pyrophosphate -> Dihydropteroate + Diphosphate in the cytosol. Dihydropteroate synthase (EC 2.5.1.15), encoded by k141_73_46.
- ATP + Dihydropteroate + L-Glutamate -> ADP + 7,8-Dihydrofolate + H+ + Phosphate in the cytosol. Dihydrofolate synthase (EC 6.3.2.12, 6.3.2.17), encoded by k141_132_130.
- 7,8-Dihydrofolate + H+ + Nicotinamide adenine dinucleotide phosphate - reduced <-> Nicotinamide adenine dinucleotide phosphate + 5,6,7,8-Tetrahydrofolate in the cytosol. Dihydrofolate reductase (EC 1.5.1.3), encoded by k141_153_6 or k141_281_23 or k141_287_47 or k141_311_63 or k141_73_46.
- ATP + L-Cysteine + L-Glutamate -> ADP + Gamma-L-Glutamyl-L-cysteine + H+ + Phosphate in the cytosol. Gamma-glutamylcysteine synthetase (EC 6.3.2.2), encoded by k141_58_32.
- ATP + Gamma-L-Glutamyl-L-cysteine + Glycine -> ADP + Reduced glutathione + H+ + Phosphate in the cytosol. Glutathione synthetase (EC 6.3.2.3), encoded by k141_24_26.
- Formaldehyde + Reduced glutathione <-> Hydroxymethylglutathione in the cytosol. Formaldehyde glutathione ligase (spontaneous) (EC 4.4.1.22), spontaneous (no gene).
- Hydroxymethylglutathione + Nicotinamide adenine dinucleotide <-> S-Formylglutathione + H+ + Nicotinamide adenine dinucleotide - reduced in the cytosol. Formaldehyde dehydrogenase (EC 1.1.1.284), encoded by k141_257_15.
- S-Formylglutathione + H2O -> Formate + Reduced glutathione + H+ in the cytosol. S-Formylglutathione hydralase (EC 3.1.2.12), encoded by k141_221_21 or k141_257_14.
- Oxidized glutathione + H+ + Nicotinamide adenine dinucleotide phosphate - reduced <-> 2 Reduced glutathione + Nicotinamide adenine dinucleotide phosphate in the cytosol. Glutathione oxidoreductase (EC 1.8.1.7), encoded by k141_196_175 or k141_302_53 or k141_4_69 or (k141_196_175 and k141_253_41).
- ATP + L-Glutamate + TRNA (Glu) -> AMP + L-Glutamyl-tRNA(Glu) + Diphosphate in the cytosol. Glutamyl-tRNA synthetase (EC 6.1.1.17, 6.1.1.24), encoded by k141_274_34 or k141_281_1.
- L-Glutamyl-tRNA(Glu) + H+ + Nicotinamide adenine dinucleotide phosphate - reduced -> L-Glutamate 1-semialdehyde + Nicotinamide adenine dinucleotide phosphate + TRNA (Glu) in the cytosol. Glutamyl-tRNA reductase (EC 1.2.1.70), encoded by k141_265_7.
- L-Glutamate 1-semialdehyde <-> 5-Amino-4-oxopentanoate in the cytosol. Glutamate-1-semialdehyde aminotransferase (EC 5.4.3.8), encoded by k141_30_21.
- 2 5-Amino-4-oxopentanoate -> 2 H2O + H+ + Porphobilinogen in the cytosol. Porphobilinogen synthase (EC 4.2.1.24), encoded by k141_257_24.
- H2O + 4 Porphobilinogen -> Hydroxymethylbilane + 4 Ammonium in the cytosol. Hydroxymethylbilane synthase (EC 2.5.1.61, 4.3.1.8), encoded by k141_77_38.
- Hydroxymethylbilane -> H2O + Uroporphyrinogen III in the cytosol. Uroporphyrinogen-III synthase (EC 4.2.1.75), encoded by k141_196_31 or k141_77_37.
- 2 S-Adenosyl-L-methionine + Uroporphyrinogen III -> 2 S-Adenosyl-L-homocysteine + Dihydrosirohydrochlorin + H+ in the cytosol. Uroporphyrinogen methyltransferase (EC 2.1.1.107), encoded by k141_196_31 or k141_77_36.
- Dihydrosirohydrochlorin + Nicotinamide adenine dinucleotide -> H+ + Nicotinamide adenine dinucleotide - reduced + Sirohydrochlorin in the cytosol. Sirohydrochlorin dehydrogenase (NAD) (EC 1.3.1.76), encoded by k141_196_31.
- Fe2+ + Sirohydrochlorin -> 3 H+ + Siroheme in the cytosol. Sirohydrochlorin ferrochelatase (EC 4.99.1.4), encoded by k141_196_31.
- 4 H+ + Uroporphyrinogen III -> 4 CO2 + Coproporphyrinogen III in the cytosol. Uroporphyrinogen decarboxylase (uroporphyrinogen III) (EC 4.1.1.37), encoded by k141_176_18.
- Coproporphyrinogen III + 2 H+ + O2 -> 2 CO2 + 2 H2O + Protoporphyrinogen IX in the cytosol. Coproporphyrinogen oxidase (O2 required) (EC 1.3.3.3), encoded by k141_24_18 or k141_281_33 or (k141_240_33 and k141_24_18).
- 1.5 O2 + Protoporphyrinogen IX -> 3 H2O + Protoporphyrin in the cytosol. Protoporphyrinogen oxidase (aerobic) (EC 1.3.3.4), encoded by k141_265_5 or k141_77_95.
- Fe2+ + Protoporphyrin -> 2 H+ + Protoheme in the cytosol. Ferrochelatase (EC 4.99.1.1), encoded by k141_245_116 or k141_262_5 or k141_281_28.
- Farnesyl diphosphate + H2O + Protoheme -> Heme O C49H56FeN4O5 + Diphosphate in the cytosol. Heme O synthase (EC 2.5.1.-), encoded by k141_89_16.
- 3 Fumarate + Protoporphyrinogen IX -> Protoporphyrin + 3 Succinate in the cytosol. Protoporphyrinogen oxidase (anaerobic) (EC 1.3.3.4), encoded by k141_77_95.
- 2 S-Adenosyl-L-methionine + Coproporphyrinogen III -> 2 CO2 + 2 5'-Deoxyadenosine + 2 L-Methionine + Protoporphyrinogen IX in the cytosol. Oxygen Independent coproporphyrinogen-III oxidase (EC 1.3.98.3, 1.3.99.22), encoded by k141_240_33 or k141_24_18.
- 5'-Deoxyadenosine + H2O -> 5'-deoxyribose + Adenine in the cytosol. 5'-deoxyadenosine nuclosidase, encoded by k141_30_26.
- L-Glutamate + 2-Oxo-3-hydroxy-4-phosphobutanoate <-> 2-Oxoglutarate + O-Phospho-4-hydroxy-L-threonine in the cytosol. O-Phospho-4-hydroxy-L-threonine:2-oxoglutarate aminotransferase (EC 2.6.1.52), encoded by k141_42_2.
- 2-Oxoglutarate + H+ + Thiamine diphosphate -> CO2 + Succinate semialdehyde-thiamin diphosphate anion in the cytosol. 2-oxoglutarate decarboxylase (EC 4.1.1.71), encoded by k141_132_80.
- Isochorismate + Succinate semialdehyde-thiamin diphosphate anion -> 2-Succinyl-6-hydroxy-2,4-cyclohexadiene-1-carboxylate + Pyruvate + Thiamine diphosphate in the cytosol. 2-succinyl-6-hydroxy-2,4-cyclohexadiene 1-carboxylate synthase, encoded by k141_132_80.
- 2-Succinyl-6-hydroxy-2,4-cyclohexadiene-1-carboxylate -> H2O + O-Succinylbenzoate in the cytosol. O-succinylbenzoate-CoA synthase (EC 4.2.1.113), encoded by k141_132_41 or k141_132_77.
- ATP + Coenzyme A + O-Succinylbenzoate -> AMP + Diphosphate + O-Succinylbenzoyl-CoA in the cytosol. O-succinylbenzoate-CoA ligase (EC 6.2.1.26), encoded by k141_132_76 or k141_311_74.
- H+ + O-Succinylbenzoyl-CoA -> 1,4-dihydroxy-2-napthoyl-CoA + H2O in the cytosol. 1,4-dihydroxy-2-napthoyl-CoA synthase, encoded by k141_132_78.
- 1,4-dihydroxy-2-napthoyl-CoA + H2O -> Coenzyme A + 1,4-Dihydroxy-2-naphthoate + H+ in the cytosol. 1,4-dihydroxy-2-napthoyl-CoA thioesterase, encoded by k141_128_7 or k141_253_10.
- 1,4-Dihydroxy-2-naphthoate + All-trans-Octaprenyl diphosphate -> 2-Demethylmenaquinone 8 + CO2 + H+ + Diphosphate in the cytosol. 1,4-dihydroxy-2-naphthoate octaprenyltransferase, encoded by k141_258_16.
- 2-Demethylmenaquinone 8 + S-Adenosyl-L-methionine -> S-Adenosyl-L-homocysteine + H+ + Menaquinone 8 in the cytosol. S-adenosylmethione:2-demethylmenaquinone methyltransferase, encoded by k141_77_80.
- L-Aspartate + Menaquinone 8 -> H+ + Iminoaspartate + Menaquinol 8 in the cytosol. L-aspartate oxidase, encoded by k141_296_55.
- Dihydroxyacetone phosphate + Iminoaspartate -> 2 H2O + Phosphate + Quinolinate in the cytosol. Quinolinate synthase (EC 2.5.1.72), encoded by k141_305_1.
- 2 H+ + 5-Phospho-alpha-D-ribose 1-diphosphate + Quinolinate -> CO2 + Nicotinate D-ribonucleotide + Diphosphate in the cytosol. Nicotinate-nucleotide diphosphorylase (carboxylating) (EC 2.4.2.19), encoded by k141_311_5.
- 1,4-Dihydroxy-2-naphthoate + H+ + All-trans-Octaprenyl diphosphate -> 2-Demethylmenaquinol 8 + CO2 + Diphosphate in the cytosol. 1,4-dihydroxy-2-naphthoate octaprenyltransferase (EC 2.5.1.74), encoded by k141_4_34 or k141_58_85.
- 2-Demethylmenaquinol 8 + S-Adenosyl-L-methionine -> S-Adenosyl-L-homocysteine + H+ + Menaquinol 8 in the cytosol. S-adenosylmethione:2-demthylmenaquinole methyltransferase (menaquinone 8) (EC 2.1.1.163), encoded by k141_77_80.
- O-Succinylbenzoyl-CoA -> Coenzyme A + 1,4-Dihydroxy-2-naphthoate in the cytosol. Naphthoate synthase (EC 4.1.3.36), encoded by k141_132_78 or k141_311_75.
- Glyceraldehyde 3-phosphate + H+ + Pyruvate -> CO2 + 1-deoxy-D-xylulose 5-phosphate in the cytosol. 1-deoxy-D-xylulose 5-phosphate synthase (EC 2.2.1.7), encoded by k141_89_27.
- 1-deoxy-D-xylulose 5-phosphate + H+ + Nicotinamide adenine dinucleotide phosphate - reduced -> 2-C-methyl-D-erythritol 4-phosphate + Nicotinamide adenine dinucleotide phosphate in the cytosol. 1-deoxy-D-xylulose reductoisomerase (EC 1.1.1.267), encoded by k141_30_38.
- 2-C-methyl-D-erythritol 4-phosphate + CTP + H+ -> 4-(cytidine 5'-diphospho)-2-C-methyl-D-erythritol + Diphosphate in the cytosol. 2-C-methyl-D-erythritol 4-phosphate cytidylyltransferase (EC 2.7.7.60), encoded by k141_58_92 or k141_58_93.
- 4-(cytidine 5'-diphospho)-2-C-methyl-D-erythritol + ATP -> 2-phospho-4-(cytidine 5'-diphospho)-2-C-methyl-D-erythritol + ADP + H+ in the cytosol. 4-(cytidine 5'-diphospho)-2-C-methyl-D-erythritol kinase (EC 2.7.1.148), encoded by k141_265_9.
- 2-phospho-4-(cytidine 5'-diphospho)-2-C-methyl-D-erythritol -> 2-C-methyl-D-erythritol 2,4-cyclodiphosphate + CMP in the cytosol. 2-C-methyl-D-erythritol 2,4-cyclodiphosphate synthase (EC 4.6.1.12), encoded by k141_58_92.
- 2-C-methyl-D-erythritol 2,4-cyclodiphosphate + Nicotinamide adenine dinucleotide - reduced -> 1-hydroxy-2-methyl-2-(E)-butenyl 4-diphosphate + H2O + Nicotinamide adenine dinucleotide in the cytosol. 2C-methyl-D-erythritol 2,4 cyclodiphosphate dehydratase, encoded by k141_145_62.
- 1-hydroxy-2-methyl-2-(E)-butenyl 4-diphosphate + H+ + Nicotinamide adenine dinucleotide - reduced -> Dimethylallyl diphosphate + H2O + Nicotinamide adenine dinucleotide in the cytosol. 1-hydroxy-2-methyl-2-(E)-butenyl 4-diphosphate reductase (dmpp) (EC 1.17.1.2), encoded by k141_21_3 or k141_311_82.
- Dimethylallyl diphosphate + Isopentenyl diphosphate -> Geranyl diphosphate + Diphosphate in the cytosol. Dimethylallyltranstransferase (EC 2.5.1.1), encoded by k141_73_36 or k141_89_26.
- Geranyl diphosphate + Isopentenyl diphosphate -> Farnesyl diphosphate + Diphosphate in the cytosol. Geranyltranstransferase (EC 2.5.1.10), encoded by k141_30_39 or k141_73_36 or k141_89_26.
- Farnesyl diphosphate + 5 Isopentenyl diphosphate -> All-trans-Octaprenyl diphosphate + 5 Diphosphate in the cytosol. Octaprenyl pyrophosphate synthase (EC 2.5.1.90), encoded by k141_73_36.
- 4-Hydroxybenzoate + All-trans-Octaprenyl diphosphate -> 3-Octaprenyl-4-hydroxybenzoate + Diphosphate in the cytosol. Hydroxybenzoate octaprenyltransferase (EC 2.5.1.39), encoded by k141_258_16.
- 3-Octaprenyl-4-hydroxybenzoate + H+ -> 2-Octaprenylphenol + CO2 in the cytosol. Octaprenyl-hydroxybenzoate decarboxylase (EC 4.1.1.98), encoded by k141_132_126 or k141_58_85 or k141_77_88 or (k141_132_126 and k141_77_88).
- 2-Octaprenylphenol + 0.5 O2 -> 2-Octaprenyl-6-hydroxyphenol in the cytosol. 2-Octaprenylphenol hydroxylase, encoded by k141_77_82.
- 2-Octaprenylphenol + H+ + Nicotinamide adenine dinucleotide phosphate - reduced + O2 -> 2-Octaprenyl-6-hydroxyphenol + H2O + Nicotinamide adenine dinucleotide phosphate in the cytosol. 2-Octaprenylphenol hydroxylase (NADPH), encoded by k141_84_20.
- Farnesyl diphosphate + 8 Isopentenyl diphosphate + H+ -> 8 Diphosphate + Undecaprenyl diphosphate in the cytosol. Undecaprenyl diphosphate synthase (EC 2.5.1.31), encoded by k141_30_39 or (k141_30_39 and k141_73_36).
- Isopentenyl diphosphate <-> Dimethylallyl diphosphate in the cytosol. Isopentenyl-diphosphate D-isomerase (EC 5.3.3.2), encoded by k141_302_58 or k141_84_36.
- 1-hydroxy-2-methyl-2-(E)-butenyl 4-diphosphate + H+ + Nicotinamide adenine dinucleotide - reduced -> H2O + Isopentenyl diphosphate + Nicotinamide adenine dinucleotide in the cytosol. 1-hydroxy-2-methyl-2-(E)-butenyl 4-diphosphate reductase (ipdp) (EC 1.17.1.2), encoded by k141_21_3 or k141_311_82.
- 1-deoxy-D-xylulose 5-phosphate + Nicotinamide adenine dinucleotide + O-Phospho-4-hydroxy-L-threonine -> CO2 + 2 H2O + H+ + Nicotinamide adenine dinucleotide - reduced + Pyridoxine 5'-phosphate + Phosphate in the cytosol. Pyridoxine 5'-phosphate synthase, encoded by k141_311_57 or (k141_296_45 and k141_311_57).
- O2 + Pyridoxine 5'-phosphate -> Hydrogen peroxide + Pyridoxal 5'-phosphate in the cytosol. Pyridoxine 5'-phosphate oxidase (EC 1.4.3.5), encoded by k141_253_58.
- D-Alanine + Pyridoxal 5'-phosphate -> Pyridoxamine 5'-phosphate + Pyruvate in the cytosol. D-alanine transaminase, encoded by k141_296_32 or k141_305_127 or (k141_296_32 and k141_305_127).
- H2O + O2 + Pyridoxamine 5'-phosphate -> Hydrogen peroxide + Ammonium + Pyridoxal 5'-phosphate in the cytosol. Pyridoxamine 5'-phosphate oxidase (EC 1.4.3.5), encoded by k141_253_58.
- L-Alanine + Pyridoxal 5'-phosphate -> Pyridoxamine 5'-phosphate + Pyruvate in the cytosol. Alanine transaminase, encoded by k141_296_32 or k141_305_127 or (k141_296_32 and k141_305_127).
- H2O + Pyridoxal 5'-phosphate -> Phosphate + Pyridoxal in the cytosol. Pyridoxal 5-phosphate phosphatase (EC 3.1.3.74), encoded by k141_260_15 or k141_274_29 or k141_305_17 or k141_77_58.
- ATP + Pyridoxal -> ADP + H+ + Pyridoxal 5'-phosphate in the cytosol. Pyridoxal kinase (EC 2.7.1.35), encoded by k141_253_60 or k141_281_16.
- Glyceraldehyde 3-phosphate + L-Glutamine + D-Ribulose 5-phosphate <-> L-Glutamate + 3 H2O + H+ + Phosphate + Pyridoxal 5'-phosphate in the cytosol. Pyridoxal 5-phosphate synthase (EC 4.3.3.6), no gene assigned.
- H2O + Pyridoxine 5'-phosphate -> Phosphate + Pyridoxine in the cytosol. Pyridoxine 5-phosphate phosphatase (EC 3.1.3.74), encoded by k141_305_17.
- ATP + Pyridoxine -> ADP + H+ + Pyridoxine 5'-phosphate in the cytosol. Pyridoxine kinase (EC 2.7.1.35), encoded by k141_253_60 or k141_281_16.
- ATP + L-Cysteine + 1-deoxy-D-xylulose 5-phosphate + L-Tyrosine -> 4-Hydroxy-benzyl alcohol + 4-Methyl-5-(2-phosphoethyl)-thiazole + L-Alanine + AMP + CO2 + H2O + H+ + Diphosphate in the cytosol. Thiazole phosphate synthesis, encoded by k141_176_11 or k141_253_16 or k141_296_9 or k141_305_80 or k141_89_30 or (k141_176_13 and k141_253_16) or (k141_176_13 and k141_296_9) or (k141_176_13 and k141_89_24) or (k141_253_16 and k141_305_80) or (k141_296_9 and k141_305_80) or (k141_176_11 and k141_296_9 and k141_89_24) or (k141_176_10 and k141_176_11 and k141_176_13 and k141_296_9 and k141_89_24) or (k141_176_10 and k141_176_11 and k141_176_13 and k141_89_23 and k141_89_24) or (k141_176_10 and k141_176_11 and k141_176_12 and k141_176_13 and k141_296_9 and k141_89_24).
- 2-Methyl-4-amino-5-hydroxymethylpyrimidine diphosphate + 4-Methyl-5-(2-phosphoethyl)-thiazole + H+ -> Diphosphate + Thiamin monophosphate in the cytosol. Thiamine-phosphate diphosphorylase (EC 2.5.1.3), encoded by k141_176_14 or k141_251_6.
- ATP + Thiamin monophosphate -> ADP + Thiamine diphosphate in the cytosol. Thiamine-phosphate kinase (EC 2.7.4.16), encoded by k141_89_24 or k141_89_30.
- H2O + Thiamine diphosphate -> H+ + Phosphate + Thiamin monophosphate in the cytosol. Thiamin pyrophosphatase (EC 3.6.1.-, 3.6.1.15), encoded by k141_245_10 or k141_24_19.
- L-Cysteine + Dethiobiotin <-> L-Alanine + Biotin + 2 H+ in the cytosol. Biotin synthase (ala-L producing), encoded by k141_305_27.
- Dethiobiotin + 2 Sulfur <-> Biotin + Hydrogen sulfide in the cytosol. Biotin synthase (EC 2.8.1.6), encoded by k141_305_27.
- 2-Oxoglutarate + H+ + Isochorismate -> 2-succinyl-5-enolpyruvyl-6-hydroxy-3-cyclohexene-1-carboxylate + CO2 in the cytosol. 2-succinyl-5-enolpyruvyl-6-hydroxy-3-cyclohexene-1-carboxylate synthase (EC 2.2.1.9), encoded by k141_132_80.
- 2-succinyl-5-enolpyruvyl-6-hydroxy-3-cyclohexene-1-carboxylate -> 2-Succinyl-6-hydroxy-2,4-cyclohexadiene-1-carboxylate + Pyruvate in the cytosol. 2-succinyl-6-hydroxy-2,4-cyclohexadiene 1-carboxylate synthase (EC 4.2.99.20), encoded by k141_132_79 or k141_132_80.
- H2O + O-Phospho-4-hydroxy-L-threonine -> 4-Hydroxy-L-threonine + Phosphate in the cytosol. 4-Hydroxy-L-threonine synthase (EC 4.2.3.1), encoded by k141_161_6.
- 4-Hydroxy-L-threonine + ATP -> ADP + H+ + O-Phospho-4-hydroxy-L-threonine in the cytosol. 4-Hydroxy-L-threonine kinase (EC 2.7.1), encoded by k141_161_7.
- Chorismate + L-Glutamine -> 4-amino-4-deoxychorismate + L-Glutamate in the cytosol. 4-amino-4-deoxychorismate synthase (EC 2.6.1.85), encoded by k141_196_23 or k141_61_119 or (k141_196_23 and k141_61_119).
- 4-amino-4-deoxychorismate -> 4-Aminobenzoate + H+ + Pyruvate in the cytosol. 4-aminobenzoate synthase (EC 4.1.3.38), encoded by k141_196_23 or k141_245_48 or k141_245_49 or k141_258_15 or k141_61_119.
- Adenosyl cobinamide + ATP -> Adenosyl cobinamide phosphate + ADP + H+ in the cytosol. Adenosyl cobinamide kinase (EC 2.7.1.156), encoded by k141_18_2 or k141_245_39.
- 5-amino-1-(5-phospho-D-ribosyl)imidazole + H2O + Nicotinamide adenine dinucleotide -> 4-Amino-2-methyl-5-phosphomethylpyrimidine + 2 Formate + 3 H+ + Nicotinamide adenine dinucleotide - reduced in the cytosol. 4-amino-2-methyl-5-phosphomethylpyrimidine synthetase, encoded by k141_176_15.
- 4-Amino-2-methyl-5-phosphomethylpyrimidine + ATP -> 2-Methyl-4-amino-5-hydroxymethylpyrimidine diphosphate + ADP in the cytosol. Phosphomethylpyrimidine kinase (EC 2.7.4.7), encoded by k141_251_6.
- 2-Methyl-4-amino-5-hydroxymethylpyrimidine diphosphate + H2O -> 4-Amino-2-methyl-5-phosphomethylpyrimidine + H+ + Phosphate in the cytosol. 2-Methyl-4-amino-5-hydroxymethylpyrimidine diphosphatase, encoded by k141_245_10 or k141_260_15.
- L-Aspartate + H+ -> Beta-Alanine + CO2 in the cytosol. Aspartate 1-decarboxylase (EC 4.1.1.11, 4.1.1.15), encoded by k141_166_5 or k141_268_6.
- Beta-Alanine + ATP + (R)-Pantoate -> AMP + H+ + (R)-Pantothenate + Diphosphate in the cytosol. Pantothenate synthase (EC 6.3.2.1), encoded by k141_268_3.
- ATP + (R)-Pantothenate -> D-4'-Phosphopantothenate + ADP + H+ in the cytosol. Pantothenate kinase (EC 2.7.1.33), encoded by k141_12_3.
- D-4'-Phosphopantothenate + CTP + L-Cysteine -> N-((R)-4-Phosphopantothenoyl)-L-cysteine + CMP + H+ + Diphosphate in the cytosol. Phosphopantothenate-cysteine ligase (EC 6.3.2.5), encoded by k141_302_27.
- N-((R)-4-Phosphopantothenoyl)-L-cysteine + H+ -> CO2 + Pantetheine 4'-phosphate in the cytosol. Phosphopantothenoylcysteine decarboxylase (EC 4.1.1.36), encoded by k141_302_27.
- ATP + H+ + Pantetheine 4'-phosphate -> Dephospho-CoA + Diphosphate in the cytosol. Pantetheine-phosphate adenylyltransferase (EC 2.7.7.3), encoded by k141_302_32.
- ATP + Dephospho-CoA -> ADP + Coenzyme A + H+ in the cytosol. Dephospho-CoA kinase (EC 2.7.1.24), encoded by k141_311_10.
- L-Aspartate + Ubiquinone-8 -> H+ + Iminoaspartate + Ubiquinol-8 in the cytosol. L-aspartate oxidase, encoded by k141_296_55.
- L-Aspartate + Fumarate -> H+ + Iminoaspartate + Succinate in the cytosol. L-aspartate oxidase (EC 1.5.99), encoded by k141_296_55.
- L-Aspartate + O2 -> Hydrogen peroxide + H+ + Iminoaspartate in the cytosol. L-aspartate oxidase (EC 1.4.3.16), encoded by k141_296_55.
- S-Adenosyl-L-methionine + Dethiobiotin + Sulfur -> Biotin + 5'-Deoxyadenosine + H+ + L-Methionine in the cytosol. Biotin synthase (EC 2.8.1.6), encoded by k141_305_27.
- Chorismate -> 4-Hydroxybenzoate + Pyruvate in the cytosol. Chorismate pyruvate lyase (EC 4.1.3.40), encoded by k141_245_49 or k141_258_15.
- ATP + Cob-I-yrinate-a-c-diamide + H+ <-> Adenosyl-cobyrinate-a-c-diamide + Inorganic triphosphate in the cytosol. Cob I yrinate a c diamide adenosyltransferase 1, encoded by k141_138_8 or k141_280_14.
- ATP + Cob-I-yrinate-a-c-diamide + H2O -> Adenosyl-cobyrinate-a-c-diamide + Phosphate + Diphosphate in the cytosol. Cob I yrinate a c diamide adenosyltransferase 2, encoded by k141_281_47.
- D-Ribulose 5-phosphate -> 3,4-dihydroxy-2-butanone 4-phosphate + Formate in the cytosol. 3,4-Dihydroxy-2-butanone-4-phosphate synthase (EC 4.1.99.12), encoded by k141_280_23 or k141_62_32.
- 4-(1-D-Ribitylamino)-5-aminouracil + 3,4-dihydroxy-2-butanone 4-phosphate -> 6,7-Dimethyl-8-(1-D-ribityl)lumazine + 2 H2O + Phosphate in the cytosol. Riboflavin synthase (EC 2.5.1.78, 2.5.1.9), encoded by k141_253_32 or k141_89_32 or (k141_253_32 and k141_89_32).
- 2 6,7-Dimethyl-8-(1-D-ribityl)lumazine -> 4-(1-D-Ribitylamino)-5-aminouracil + Riboflavin C17H20N4O6 in the cytosol. Riboflavin synthase (EC 2.5.1.9), encoded by k141_253_32 or k141_89_32 or (k141_253_32 and k141_89_32).
- H+ + Nicotinamide adenine dinucleotide phosphate - reduced + Riboflavin C17H20N4O6 -> Nicotinamide adenine dinucleotide phosphate + Reduced riboflavin in the cytosol. Flavin reductase (EC 1.5.1.30, 1.5.1.41), encoded by k141_77_89 or (k141_58_110 and k141_58_111).
- H+ + Nicotinamide adenine dinucleotide - reduced + Riboflavin C17H20N4O6 -> Nicotinamide adenine dinucleotide + Reduced riboflavin in the cytosol. Flavin reductase (NAD) (EC 1.5.1.36, 1.5.1.41), encoded by k141_77_89.
- ATP + Riboflavin C17H20N4O6 -> ADP + FMN C17H19N4O9P + H+ in the cytosol. Riboflavin kinase (EC 2.7.1.26), encoded by k141_311_86.
- ATP + FMN C17H19N4O9P + H+ -> Flavin adenine dinucleotide oxidized + Diphosphate in the cytosol. FMN adenylyltransferase (EC 2.7.7.2), encoded by k141_311_86.
- FMN C17H19N4O9P + H+ + Nicotinamide adenine dinucleotide - reduced -> Reduced FMN + Nicotinamide adenine dinucleotide in the cytosol. FMN reductase (EC 1.5.1.-, 1.5.1.36, 1.5.1.39, 1.5.1.41, 1.5.1.42), encoded by k141_21_29 or k141_4_26 or k141_77_89.
- FMN C17H19N4O9P + H+ + Nicotinamide adenine dinucleotide phosphate - reduced -> Reduced FMN + Nicotinamide adenine dinucleotide phosphate in the cytosol. FMN reductase (EC 1.5.1.-, 1.5.1.38, 1.5.1.39), encoded by k141_21_29 or k141_77_89 or (k141_58_110 and k141_58_111).
- 2,3-dihydroxybenzoylserine + H2O -> 2,3-Dihydroxybenzoate + L-Serine in the cytosol. 2,3-dihydroxybenzoylserine hydrolase, no gene assigned.
- 2,3-Dihydro-2,3-dihydroxybenzoate + Nicotinamide adenine dinucleotide <-> 2,3-Dihydroxybenzoate + H+ + Nicotinamide adenine dinucleotide - reduced in the cytosol. 2,3-dihydro-2,3-dihydroxybenzoate dehydrogenase (EC 1.3.1.28), encoded by k141_206_32 or k141_245_52.
- 2,3-Dihydroxybenzoate + ATP + H+ -> (2,3-Dihydroxybenzoyl)adenylate + Diphosphate in the cytosol. 2,3-dihydroxybenzoate adenylate synthase (EC 2.7.7.58), encoded by k141_206_34.
- 3 (2,3-Dihydroxybenzoyl)adenylate + 3 L-seryl-AMP -> 6 AMP + Enterochelin + 10 H+ in the cytosol. Enterochelin synthase, encoded by k141_206_46.
- ATP + H+ + L-Serine <-> Diphosphate + L-seryl-AMP in the cytosol. (L-seryl)adenylate synthase, encoded by k141_206_42.
- Dihydromonapterin + H+ + Nicotinamide adenine dinucleotide phosphate - reduced -> Nicotinamide adenine dinucleotide phosphate + Tetrahydromonapterin in the cytosol. Dihydromonapterin reductase, encoded by k141_153_6.
- 2 S-Adenosyl-L-methionine + Dethiobiotin + Sulfur -> Biotin + 2 5'-Deoxyadenosine + 2 L-Methionine in the cytosol. DTBTST, encoded by k141_305_27.
- ATP + 1-deoxy-D-xylulose -> ADP + 1-deoxy-D-xylulose 5-phosphate + H+ in the cytosol. 1-Deoxy-D-xylulose kinase (EC 2.7.1), encoded by k141_191_35.
- D-Erythrose 4-phosphate + H2O + Nicotinamide adenine dinucleotide <-> 4-Phospho-D-erythronate + 2 H+ + Nicotinamide adenine dinucleotide - reduced in the cytosol. Erythrose 4-phosphate dehydrogenase (EC 1.2.1.72), encoded by k141_229_5 or k141_61_87.
- 4-Phospho-D-erythronate + Nicotinamide adenine dinucleotide <-> H+ + Nicotinamide adenine dinucleotide - reduced + 2-Oxo-3-hydroxy-4-phosphobutanoate in the cytosol. Erythronate 4-phosphate (4per) dehydrogenase (EC 1.1.1.290), encoded by k141_132_135 or k141_84_14.
- Flavin adenine dinucleotide oxidized + H+ + Nicotinamide adenine dinucleotide - reduced -> Flavin adenine dinucleotide reduced + Nicotinamide adenine dinucleotide in the cytosol. FAD reductase (EC 1.5.1.36, 1.5.1.37, 1.5.1.45), encoded by k141_77_89.
- Flavin adenine dinucleotide oxidized + H+ + Nicotinamide adenine dinucleotide phosphate - reduced -> Flavin adenine dinucleotide reduced + Nicotinamide adenine dinucleotide phosphate in the cytosol. FAD reductase (EC 1.5.1.30, 1.5.1.45), encoded by k141_58_110 and k141_58_111.
- ATP + GDP -> AMP + H+ + Guanosine 3',5'-bis(diphosphate) in the cytosol. GDP diphosphokinase (EC 2.7.6.5), encoded by k141_287_92 or k141_302_15.
- H2O + Guanosine 3',5'-bis(diphosphate) -> GDP + Diphosphate in the cytosol. Guanosine-3',5'-bis(diphosphate) 3'-diphosphatase (EC 3.1.7.2), encoded by k141_287_95 or k141_302_15.
- Reduced glutathione + H2O -> Cys Gly + L-Glutamate in the periplasm. Glutathione hydralase (periplasmic) (EC 3.4.19.13), encoded by k141_196_105.
- GTP + H2O -> 2-Amino-4-hydroxy-6-(erythro-1,2,3-trihydroxypropyl)dihydropteridine triphosphate + Formate + H+ in the cytosol. GTP cyclohydrolase I (EC 3.5.4.16), encoded by k141_221_20 or k141_30_9.
- 2-Amino-4-hydroxy-6-(erythro-1,2,3-trihydroxypropyl)dihydropteridine triphosphate + H2O -> Dihydroneopterin monophosphate + H+ + Diphosphate in the cytosol. Dihydroneopterin triphosphate pyrophosphatase (EC 3.6.1.67), encoded by k141_100_33 or k141_133_34 or k141_287_44 or k141_311_13 or k141_61_68 or k141_77_54.
- Dihydroneopterin monophosphate + H2O -> Dihydroneopterin + Phosphate in the cytosol. Dihydroneopterin monophosphate dephosphorylase (EC 3.6.1.-), encoded by k141_100_33 or k141_133_34 or k141_257_35 or k141_287_44 or k141_77_54.
- Dihydroneopterin <-> 6-hydroxymethyl dihydropterin + Glycolaldehyde in the cytosol. Dihydroneopterin aldolase reversible (EC 4.1.2.25), encoded by k141_4_52 or k141_62_21.
- 6-hydroxymethyl dihydropterin + ATP -> 6-hydroxymethyl-dihydropterin pyrophosphate + AMP + H+ in the cytosol. 6-hydroxymethyl-dihydropterin pyrophosphokinase (EC 2.7.6.3), encoded by k141_30_9 or k141_73_46.
- GTP + 3 H2O -> 2,5-Diamino-6-(ribosylamino)-4-(3H)-pyrimidinone 5'-phosphate + Formate + 2 H+ + Diphosphate in the cytosol. GTP cyclohydrolase II (25drapp) (EC 3.5.4.25), encoded by k141_280_23 or k141_62_32.
- 2,5-Diamino-6-(ribosylamino)-4-(3H)-pyrimidinone 5'-phosphate + H2O + H+ -> 5-Amino-6-(5'-phosphoribosylamino)uracil + Ammonium in the cytosol. Diaminohydroxyphosphoribosylaminopryrimidine deaminase (25drapp) (EC 3.5.4.26), encoded by k141_89_33.
- 5-Amino-6-(5'-phosphoribosylamino)uracil + H+ + Nicotinamide adenine dinucleotide phosphate - reduced -> 5-Amino-6-(5'-phosphoribitylamino)uracil + Nicotinamide adenine dinucleotide phosphate in the cytosol. 5-amino-6-(5-phosphoribosylamino)uracil reductase (EC 1.1.1.193), encoded by k141_89_33.
- 5-Amino-6-(5'-phosphoribitylamino)uracil + H2O -> 4-(1-D-Ribitylamino)-5-aminouracil + Phosphate in the cytosol. Pyrimidine phosphatase (EC 3.1.3.-, 3.1.3.104), encoded by k141_29_12 or k141_305_100 or k141_77_46 or k141_89_32.
- ATP + GTP -> AMP + Guanosine 3'-diphosphate 5'-triphosphate + H+ in the cytosol. GTP diphosphokinase (EC 2.7.6.5), encoded by k141_287_92 or k141_302_15.
- Guanosine 3'-diphosphate 5'-triphosphate + H2O -> GTP + Diphosphate in the cytosol. Guanosine 3'-diphosphate 5'-triphosphate 3'-diphosphatase (EC 3.1.7.2), encoded by k141_287_95 or k141_302_15.
- Guanosine 3'-diphosphate 5'-triphosphate + H2O -> H+ + Phosphate + Guanosine 3',5'-bis(diphosphate) in the cytosol. Guanosine-5'-triphosphate,3'-diphosphate diphosphatase (EC 3.6.1.11, 3.6.1.40), encoded by k141_145_45 or k141_77_14.
- 4-Methyl-5-(2-hydroxyethyl)-thiazole + ATP -> 4-Methyl-5-(2-phosphoethyl)-thiazole + ADP + H+ in the cytosol. Hydroxyethylthiazole kinase (EC 2.7.1.50), encoded by k141_251_7 or k141_89_23.
- 4-Amino-5-hydroxymethyl-2-methylpyrimidine + ATP -> 4-Amino-2-methyl-5-phosphomethylpyrimidine + ADP + H+ in the cytosol. Hydroxymethylpyrimidine kinase (ATP) (EC 2.7.1.49), encoded by k141_251_6 or k141_253_60 or k141_281_11 or k141_281_16.
- Chorismate <-> Isochorismate in the cytosol. Isochorismate synthase (EC 5.4.4.2), encoded by k141_132_81 or k141_206_35.
- H2O + Isochorismate -> 2,3-Dihydro-2,3-dihydroxybenzoate + Pyruvate in the cytosol. Isochorismatase (EC 3.3.2.1), encoded by k141_206_33.
- ATP + Lipoate + H+ -> Lipoyl-AMP + Diphosphate in the cytosol. Lipoate-ATP adenylate transferase (EC 2.7.7.63, 6.3.1.20), encoded by k141_161_26.
- Lipoyl-AMP -> AMP + Lipoate (protein bound) in the cytosol. Lipoyl-adenylate protein ligase, encoded by k141_161_26.
- 3-Methyl-2-oxobutanoate + H2O + 5,10-Methylenetetrahydrofolate -> 2-Dehydropantoate + 5,6,7,8-Tetrahydrofolate in the cytosol. 3-methyl-2-oxobutanoate hydroxymethyltransferase (EC 2.1.2.11), encoded by k141_268_2.
- 2-Dehydropantoate + H+ + Nicotinamide adenine dinucleotide phosphate - reduced -> Nicotinamide adenine dinucleotide phosphate + (R)-Pantoate in the cytosol. 2-dehydropantoate 2-reductase (EC 1.1.1.169), encoded by k141_77_10 or k141_89_22.
- H2O + Nicotinamide adenine dinucleotide -> AMP + 2 H+ + NMN in the cytosol. NAD diphosphatase (EC 3.6.1.22, 3.6.1.9), encoded by k141_176_17 or k141_281_9.
- ATP + H+ + NMN -> Nicotinamide adenine dinucleotide + Diphosphate in the cytosol. Nicotinamide-nucleotide adenylyltransferase (EC 2.7.7.1, 2.7.7.18), encoded by k141_161_22 or k141_274_10.
- H2O + NMN -> Ammonium + Nicotinate D-ribonucleotide in the cytosol. Nicotinamide-nucleotide amidase (EC 3.5.1.42), encoded by k141_58_39.
- H2O + NMN -> H+ + Nicotinamide + Alpha-D-Ribose 5-phosphate in the cytosol. NMN nucleosidase (EC 3.2.2.14), encoded by k141_274_15.
- H2O + Nicotinamide -> Nicotinate + Ammonium in the cytosol. Nicotinamidase (EC 3.5.1.19), encoded by k141_61_76 or k141_77_69.
- ATP + H2O + Nicotinate + 5-Phospho-alpha-D-ribose 1-diphosphate -> ADP + Nicotinate D-ribonucleotide + Phosphate + Diphosphate in the cytosol. Nicotinic acid mononucleotide pyrophosphorylase (EC 6.3.4.21), encoded by k141_21_23.
- ATP + Nicotinamide adenine dinucleotide -> ADP + H+ + Nicotinamide adenine dinucleotide phosphate in the cytosol. NAD kinase (EC 2.7.1.23), encoded by k141_65_56.
- ATP + Deamino-NAD+ + Ammonium -> AMP + H+ + Nicotinamide adenine dinucleotide + Diphosphate in the cytosol. NAD synthase (nh3) (EC 6.3.1.5, 6.3.5.1), encoded by k141_61_48.
- H2O + NMN -> Phosphate + N Ribosylnicotinamide in the extracellular space. Nmn hydrolysis (EC 3.1.3.-, 3.1.3.5), encoded by k141_58_112.
- ATP + Pyridoxamine -> ADP + H+ + Pyridoxamine 5'-phosphate in the cytosol. Pyridoxamine kinase (EC 2.7.1.35), encoded by k141_253_60 or k141_281_16.
- ATP + N Ribosylnicotinamide -> ADP + H+ + NMN in the cytosol. Ribosylnicotinamide kinase (EC 2.7.1.22), encoded by k141_161_22.
- H+ + L-Threonine O-3-phosphate -> D-1-Aminopropan-2-ol O-phosphate + CO2 in the cytosol. L threonine phosphate decarboxylase (EC 4.1.1.81), encoded by k141_198_70.
- ATP + Thiamin -> ADP + H+ + Thiamin monophosphate in the cytosol. Thiamine kinase (EC 2.7.1.89), encoded by k141_245_39.
- S-Adenosyl-L-methionine + Nicotinamide adenine dinucleotide phosphate - reduced + L-Tyrosine -> P-Cresol + 5'-Deoxyadenosine + Dehydroglycine + H+ + L-Methionine + Nicotinamide adenine dinucleotide phosphate in the cytosol. Tyrosine lyase (EC 4.1.99.19), encoded by k141_176_11.
- Flavin adenine dinucleotide reduced + 2 Iron (Fe3+) -> Flavin adenine dinucleotide oxidized + 2 Fe2+ + 2 H+ in the cytosol. Fe(III) reduction, encoded by k141_77_89.
- [3Fe-4S] damaged iron-sulfur cluster + Fe2+ -> [4Fe-4S] iron-sulfur cluster in the cytosol. Iron-sulfur cluster repair, encoded by k141_22_13.
- 2 [4Fe-4S] iron-sulfur cluster + 2 H+ + 2 Nitric oxide -> 2 [3Fe-4S] damaged iron-sulfur cluster + 2 Iron (Fe3+) + H2O + Nitrous oxide in the cytosol. Iron-sulfur cluster damage (nitrous oxide, spontaneous), spontaneous (no gene).